Oxidative Phosphorylation in Rickettsia felis Marseille-URRWFXCal2
Subsystem of KBase model GCF_000012145.1, a genome-scale metabolic model of Rickettsia felis Marseille-URRWFXCal2. It holds 4 reactions and 11 genes.
The model file names no subsystems; reactions are grouped by the subsystem or pathway that their identifiers have in BiGG, VMH, KEGG or MetaCyc, so a group may be only a fragment of its pathway.

- 2 H+ [cytosol] + H2 [cytosol] + Ubiquinone-8 [cytosol] → 2 H+ [extracellular space] + Ubiquinol-8 [cytosol]. hydrogenase (ubiquinone-8: 2 protons) (EC 1.18.99.1), encoded by RF_RS01800.
- FADH2 + Ubiquinone-8 → FAD + H+ + Ubiquinol-8 in the cytosol. succinate dehyrdogenase, encoded by (RF_RS06145 and RF_RS00740) or RF_RS06160 or RF_RS06150.
- NADH [cytosol] + NADP [cytosol] + 2 H+ [extracellular space] ⇌ NAD [cytosol] + NADPH [cytosol] + 2 H+ [cytosol]. NAD(P) transhydrogenase (EC 1.6.1.1), encoded by RF_RS00315 and RF_RS07195 and RF_RS07200.
- 0.5 O2 [cytosol] + 2 H+ [cytosol] + Menaquinol 8 [cytosol] → H2O [cytosol] + 2 H+ [extracellular space] + Menaquinone 8 [cytosol]. cytochrome oxidase bd (menaquinol-8: 2 protons), encoded by RF_RS05400 or RF_RS01800 or RF_RS05405 or RF_RS01815 or RF_RS06160.